Arginine and proline metabolism in Clostridium difficile (strain CD196)
Subsystem of Path2Models BMID000000140775, a genome-scale metabolic model of Clostridium difficile (strain CD196). It holds 45 reactions and 64 genes.
The model assigns no subsystems; reactions are grouped by the KEGG pathway of their KEGG reaction, so a group may be only a fragment of its pathway. Arrows are two-way because the pipeline did not curate directions.

1. 2-(Nomega-L-arginino)succinate arginine-lyase (fumarate-forming) (MNXR782_i), EC 4.3.2.1
   L-argininium(1+) + fumarate(2-) ⇌ (N(omega)-L-arginino)succinate(1-)  (intracellular)
   Genes: CD196_2345 or MetaCyc_GJED_2432_MONOMER

2. L-Citrulline:L-aspartate ligase (AMP-forming) (MNXR783_i), EC 6.3.4.5
   H(+) + diphosphate(3-) + AMP + (N(omega)-L-arginino)succinate(1-) ⇌ L-citrulline zwitterion + ATP + L-aspartate(1-)  (intracellular)
   Genes: CD196_1705 or MetaCyc_GJED_1791_MONOMER

3. Carbamoyl-phosphate:L-ornithine carbamoyltransferase (MNXR3940_i), EC 2.1.3.3
   H(+) + L-citrulline zwitterion + phosphate ⇌ L-ornithinium(1+) + carbamoyl phosphate(2-)  (intracellular)
   Genes: CD196_1900 or MetaCyc_GJED_1983_MONOMER

4. N2-Acetyl-L-ornithine amidohydrolase (MNXR437_i), EC 3.5.1.14, 3.5.1.16
   H2O + N(2)-acetyl-L-ornithine zwitterion ⇌ L-ornithinium(1+) + acetate  (intracellular)
   Genes: CD196_0319 or CD196_1903 or MetaCyc_GJED_405_MONOMER

5. N2-Acetyl-L-ornithine:L-glutamate N-acetyltransferase (MNXR33559_i), EC 2.3.1.35
   L-ornithinium(1+) + N-acetyl-L-glutamate(2-) ⇌ N(2)-acetyl-L-ornithine zwitterion + L-glutamate  (intracellular)
   Genes: CD196_1903 or CD196_0319

6. N2-Acetyl-L-ornithine:2-oxoglutarate aminotransferase (MNXR30610_i), EC 2.6.1.11
   2-oxoglutarate + N(2)-acetyl-L-ornithine zwitterion ⇌ 2-acetamido-5-oxopentanoate + L-glutamate  (intracellular)
   Genes: CD196_1901 or MetaCyc_GJED_1984_MONOMER

7. N-acetyl-L-glutamate-5-semialdehyde:NADP+ 5-oxidoreductase (phosphrylating) (MNXR571_i), EC 1.2.1.38
   H(+) + N-acetyl-L-gamma-glutamyl phosphate(3-) + NADPH ⇌ 2-acetamido-5-oxopentanoate + NADP(+) + phosphate  (intracellular)
   Genes: CD196_1904 or MetaCyc_GJED_1987_MONOMER

8. L-Proline:NADP+ 5-oxidoreductase (MNXR55820_i), EC 1.5.1.2
   2 H(+) + (S)-1-pyrroline-5-carboxylate + NADPH ⇌ L-proline + NADP(+)  (intracellular)
   Genes: CD196_1368 or CD196_3096 or MetaCyc_GJED_1453_MONOMER or MetaCyc_GJED_3185_MONOMER

9. trans-4-Hydroxy-L-proline:NADP+ 5-oxidoreductase (MNXR3012_i), EC 1.5.1.12, 1.5.1.2
   H(+) + H(+) + NADPH + 1-pyrroline-3-hydroxy-5-carboxylate ⇌ NADP(+) + trans-4-hydroxy-L-proline zwitterion  (intracellular)
   Genes: CD196_1368 or CD196_3096

10. trans-4-Hydroxy-L-proline:NAD+ 5-oxidoreductase (MNXR3011_i), EC 1.5.1.12, 1.5.1.2
   H(+) + H(+) + NADH(2-) + 1-pyrroline-3-hydroxy-5-carboxylate ⇌ NAD(+) + trans-4-hydroxy-L-proline zwitterion  (intracellular)
   Genes: CD196_1368 or CD196_3096

11. trans-4-Hydroxy-L-proline:(acceptor) oxidoreductase (MNXR59472_i), EC 1.5.-.-, 1.5.1.12, 1.5.99.8
   H(+) + FADH2 + 1-pyrroline-3-hydroxy-5-carboxylate ⇌ trans-4-hydroxy-L-proline zwitterion + FAD  (intracellular)
   Genes: CD196_1368 or CD196_3096

12. L-glutamate:NAD+ oxidoreductase (deaminating) (MNXR32818_i), EC 1.4.1.2, 1.4.1.3, 1.4.1.4
   H2O + NAD(+) + L-glutamate ⇌ H(+) + NADH(2-) + NH4(+) + 2-oxoglutarate  (intracellular)
   Genes: CD196_0193 or CD196_0117 or CD196_1202 or CD196_1409 or CD196_2672 or MetaCyc_GJED_279_MONOMER

13. L-erythro-4-hydroxyglutamate:2-oxoglutarate aminotransferase (MNXR59766_i), EC 2.6.1.1, 2.6.1.23
   2-oxoglutarate + 4-hydroxy-L-glutamate(1-) ⇌ L-glutamate + D-4-hydroxy-2-oxoglutarate  (intracellular)
   Genes: CD196_0117 or CD196_1202 or CD196_2672

14. D-4-Hydroxy-2-oxoglutarate glyoxylate-lyase (MNXR56317_i), EC 4.1.1.3, 4.1.2.14, 4.1.3.16
   pyruvate + glyoxylate ⇌ D-4-hydroxy-2-oxoglutarate  (intracellular)
   Genes: CD196_3441

15. D-Aspartate:2-oxoglutarate aminotransferase (MNXR59767_i), EC 2.6.1.21
   4-hydroxy-L-glutamate(1-) + oxaloacetate ⇌ D-4-hydroxy-2-oxoglutarate + D-aspartate(1-)  (intracellular)
   Genes: CD196_0117 or CD196_1202 or CD196_2672

16. L-Glutamate:ammonia ligase (ADP-forming) (MNXR32767_i), EC 6.3.1.2
   H(+) + L-glutamine zwitterion + ADP + phosphate ⇌ NH4(+) + ATP + L-glutamate  (intracellular)
   Genes: CD196_1207 or CD196_0499 or MetaCyc_GJED_1293_MONOMER

17. L-Glutamine amidohydrolase (MNXR32746_i), EC 1.4.1.13, 1.4.7.1, 3.5.1.2, 3.5.1.38, 4.3.3.6, 6.3.5.4, 6.3.5.5
   H2O + L-glutamine zwitterion ⇌ NH4(+) + L-glutamate  (intracellular)
   Genes: CD196_0499 or CD196_1207 or MetaCyc_GJED_344_MONOMER or MetaCyc_GJED_464_MONOMER or MetaCyc_GJED_585_MONOMER or MetaCyc_GJED_1640_MONOMER or MetaCyc_GJED_2623_MONOMER or MetaCyc_GJED_3477_MONOMER or MetaCyc_GJED_3478_MONOMER or MetaCyc_GJED_3479_MONOMER or MetaCyc_GJED_3480_MONOMER

18. acetyl-CoA:L-glutamate N-acetyltransferase (MNXR30582_i), EC 2.1.4.1, 2.3.1.1
   H(+) + CoA + N-acetyl-L-glutamate(2-) ⇌ acetyl-CoA(4-) + L-glutamate  (intracellular)
   Genes: CD196_1903 or MetaCyc_GJED_1986_MONOMER

19. acetyl-CoA:putrescine N-acetyltransferase (MNXR4515_i), EC 2.3.1.57
   H(+) + N-acetylputrescinium + CoA ⇌ putrescine + acetyl-CoA(4-)  (intracellular)
   Genes: CD196_1072 or MetaCyc_GJED_1158_MONOMER

20. S-adenosylmethioninamine:putrescine 3-aminopropyltransferase (MNXR4892_i), EC 2.5.1.16
   H(+) + spermidine(3+) + 5'-S-methyl-5'-thioadenosine ⇌ putrescine + S-adenosylmethioninaminium  (intracellular)
   Genes: CD196_0840 or MetaCyc_GJED_923_MONOMER

21. S-adenosyl-L-methionine carboxy-lyase [(5-deoxy-5-adenosyl)(3-aminopropyl)methylsulfonium-forming] (MNXR484_i), EC 4.1.1.50
   H(+) + S-adenosyl-L-methionine ⇌ CO(2) + S-adenosylmethioninaminium  (intracellular)
   Genes: CD196_0839 or MetaCyc_GJED_922_MONOMER

22. S-adenosylmethioninamine:spermidine 3-aminopropyltransferase (MNXR4895_i), EC 2.5.1.16, 2.5.1.22
   H(+) + 5'-S-methyl-5'-thioadenosine + spermine(4+) ⇌ spermidine(3+) + S-adenosylmethioninaminium  (intracellular)
   Genes: CD196_0840

23. ATP:carbamate phosphotransferase (MNXR1064_i), EC 2.7.2.2
   2 H(+) + carbamoyl phosphate(2-) + ADP ⇌ CO(2) + NH4(+) + ATP  (intracellular)

24. Carbon-dioxide:ammonia ligase (ADP-forming,carbamate-phosphorylating) (MNXR6370_i), EC 6.3.4.16
   3 H(+) + carbamoyl phosphate(2-) + 2 ADP + phosphate ⇌ CO(2) + NH4(+) + H2O + 2 ATP  (intracellular)
   Genes: MetaCyc_GJED_344_MONOMER or MetaCyc_GJED_3477_MONOMER or MetaCyc_GJED_3478_MONOMER or MetaCyc_GJED_3479_MONOMER or MetaCyc_GJED_3480_MONOMER

25. urea-1-carboxylate amidohydrolase (MNXR681_i), EC 3.5.1.54
   3 H(+) + urea-1-carboxylate + H2O ⇌ 2 CO(2) + 2 NH4(+)  (intracellular)
   Genes: MetaCyc_GJED_1340_MONOMER or MetaCyc_GJED_1341_MONOMER

26. L-Arginine:oxygen 2-oxidoreductase (decarboxylating) (MNXR5599_i), EC 1.13.12.1
   dioxygen + L-argininium(1+) ⇌ CO(2) + H2O + 4-guanidiniumylbutanamide(1+)  (intracellular)
   Genes: MetaCyc_GJED_921_MONOMER or MetaCyc_GJED_3434_MONOMER

27. L-arginine carboxy-lyase (agmatine-forming) (MNXR778_i), EC 4.1.1.19
   H(+) + L-argininium(1+) ⇌ CO(2) + agmatinium(2+)  (intracellular)
   Genes: MetaCyc_GJED_921_MONOMER or MetaCyc_GJED_3434_MONOMER

28. Agmatine amidinohydrolase (MNXR558_i), EC 3.5.3.11
   H2O + agmatinium(2+) ⇌ urea + putrescine  (intracellular)
   Genes: CD196_0841 or MetaCyc_GJED_924_MONOMER

29. N-Acetylputrescine acetylhydrolase (MNXR6538_i), EC 3.5.1.62
   putrescine + acetate ⇌ N-acetylputrescinium + H2O  (intracellular)
   Genes: CD196_1072

30. L-ornithine ammonia-lyase (cyclizing; L-proline-forming) (MNXR3985_i), EC 4.3.1.12
   L-ornithinium(1+) ⇌ L-proline + NH4(+)  (intracellular)
   Genes: CD196_0259 or CD196_0484 or MetaCyc_GJED_345_MONOMER or MetaCyc_GJED_571_MONOMER

31. L-Glutamate:NADP+ oxidoreductase (deaminating) (MNXR33333_i), EC 1.4.1.13, 1.4.1.2, 1.4.1.3, 1.4.1.4
   H2O + NADP(+) + L-glutamate ⇌ H(+) + NH4(+) + 2-oxoglutarate + NADPH  (intracellular)
   Genes: CD196_0117 or CD196_0193 or CD196_1202 or CD196_1409 or CD196_2672

32. L-Ornithine:2-oxo-acid aminotransferase (MNXR32762_i), EC 2.6.1.13
   L-ornithinium(1+) + 2-oxoglutarate ⇌ L-glutamic 5-semialdehyde zwitterion + L-glutamate  (intracellular)

33. R03314 (MNXR2453_i)
   H(+) + H2O + (S)-1-pyrroline-5-carboxylate ⇌ L-glutamic 5-semialdehyde zwitterion  (intracellular)

34. N2-succinyl-L-ornithine:2-oxoglutarate 5-aminotransferase (MNXR32423_i), EC 2.6.1.81
   N(2)-succinyl-L-ornithinate(1-) + 2-oxoglutarate ⇌ N-succinyl-L-glutamic 5-semialdehyde(2-) + L-glutamate  (intracellular)
   Genes: MetaCyc_GJED_1984_MONOMER

35. N-succinyl-L-glutamate 5-semialdehyde:NAD+ oxidoreductase (MNXR4831_i), EC 1.2.1.71
   2 H(+) + NADH(2-) + N-(3-carboxylatopropanoyl)-L-glutamate(3-) ⇌ N-succinyl-L-glutamic 5-semialdehyde(2-) + H2O + NAD(+)  (intracellular)
   Genes: MetaCyc_GJED_2153_MONOMER

36. L-Proline:NAD+ 5-oxidoreductase (MNXR4062_i), EC 1.5.1.2, 1.5.99.8
   H(+) + H(+) + NADH(2-) + (S)-1-pyrroline-5-carboxylate ⇌ L-proline + NAD(+)  (intracellular)
   Genes: CD196_1368 or CD196_3096

37. 4-aminobutanal:NAD+ 1-oxidoreductase (MNXR337_i), EC 1.2.1.-, 1.2.1.19, 1.2.1.3
   H2O + 4-ammoniobutanal + NAD(+) ⇌ 2 H(+) + NADH(2-) + 4-aminobutanoate  (intracellular)
   Genes: CD196_2070

38. 4-Aminobutyraldehyde:NAD+ oxidoreductase (MNXR14923_i), EC 1.2.1.3
   H2O + 4-ammoniobutanal + NADP(+) ⇌ 2 H(+) + 4-aminobutanoate + NADPH  (intracellular)
   Genes: CD196_2070

39. N4-Acetylaminobutanal:NAD+ oxidoreductase (MNXR3689_i), EC 1.2.1.3
   2 H(+) + NADH(2-) + 4-acetamidobutanoate ⇌ 4-acetamidobutanal + H2O + NAD(+)  (intracellular)
   Genes: CD196_2070 or MetaCyc_GJED_2153_MONOMER

40. R00135 (MNXR59113_i), EC 3.4.11.5
   H2O + a peptide ⇌ L-proline + a peptide  (intracellular)
   Genes: CD196_2829

41. proline racemase (MNXR5681_i), EC 5.1.1.4
   D-proline zwitterion ⇌ L-proline  (intracellular)
   Genes: CD196_3051 or MetaCyc_GJED_3140_MONOMER

42. L-proline:(acceptor) oxidoreductase (MNXR56693_i), EC 1.5.99.8
   H(+) + AH2 + (S)-1-pyrroline-5-carboxylate ⇌ L-proline + an oxidized electron acceptor  (intracellular)
   Genes: CD196_1368 or CD196_3096

43. N-acetyl-L-citrulline amidohydrolase (MNXR8886_i), EC 3.5.1.16, 3.5.1.-
   H2O + N-acetyl-L-citrullinate ⇌ L-citrulline zwitterion + acetate  (intracellular)
   Genes: CD196_0319 or MetaCyc_GJED_405_MONOMER

44. ATP:N-acetyl-L-glutamate 5-phosphotransferase (MNXR382_i), EC 2.7.2.8
   ATP + N-acetyl-L-glutamate(2-) ⇌ N-acetyl-L-gamma-glutamyl phosphate(3-) + ADP  (intracellular)
   Genes: CD196_1902 or MetaCyc_GJED_1985_MONOMER

45. 5-Aminopentanoate:lipoate oxidoreductase (cyclizing) (MNXR7652_i), EC 1.21.4.1, 1.4.1.12
   lipoate + 5-aminopentanoate ⇌ dihydrolipoate + D-proline zwitterion  (intracellular)
   Genes: CD196_3053 or CD196_3054 or CD196_3055 or CD196_3057